762983.3 (emmamglass/ProbioticsAndWomensHealth): Fatty Acid Degradation
Organism: Succinatimonas hippei YIT 12066
7 reactions and 5 genes.
The model file names no subsystems; reactions are grouped by the subsystem or pathway that their identifiers have in BiGG, VMH, KEGG or MetaCyc, so a group may be only a fragment of its pathway.
Gene identifiers with a prefix, such as dalk:DSCA_58830, appear to be sequence matches in KEGG and can belong to other species.

reaction | equation | compartment | EC | gene rule | PMID
Butanoyl-CoA:oxygen 2-oxidoreductase | Butyryl-CoA + FAD <-> Crotonyl-CoA + FADH2 | cytosol | 1.3.3.6, 1.3.8.1, 1.3.99.- | dalk:DSCA_58830 | -
Probable Enoyl-Coa Hydratase/Isomerase | H2O + Crotonyl-CoA <-> (S)-3-Hydroxybutyryl-CoA | cytosol | 4.2.1.-, 4.2.1.17, 4.2.1.55 | dex:HWD60_13890 | -
Lauroyl-CoA:(acceptor) 2,3-oxidoreductase | (2E)-Dodecenoyl-CoA + FADH2 -> Lauroyl-CoA + FAD | cytosol | 1.3.3.6, 1.3.99.-, 1.3.99.13 | dalk:DSCA_58830 | -
Octanoyl-CoA:oxygen 2-oxidoreductase | (2E)-Octenoyl-CoA + FADH2 -> Octanoyl-CoA + FAD | cytosol | 1.3.3.6, 1.3.99.-, 1.3.99.13 | dalk:DSCA_58830 | -
Decanoyl-CoA:(acceptor) 2,3-oxidoreductase | (2E)-Decenoyl-CoA + FADH2 -> Decanoyl-CoA + FAD | cytosol | 1.3.3.6, 1.3.99.-, 1.3.99.13 | dalk:DSCA_58830 | -
primary_alcohol:NAD+ oxidoreductase | 1-Alcohol + NAD <-> RCHO + NADH + H+ | cytosol | 1.1.1.1, 1.1.1.71 | cpra:CPter91_4523 or jar:G7057_08870 | -
Aldehyde:NAD+ oxidoreductase | H2O + NAD + RCHO <-> Fatty acid + NADH + 2 H+ | cytosol | 1.2.1.3, 1.2.1.5 | cbol:CGC65_02880 | -